A KEGG organism pathway
Organism: Lacticaseibacillus paracasei BD-II (Prokaryotes > Bacteria > Bacilli > Lacticaseibacillus)
Projected from a reference pathway through KEGG orthologs, so not all of it need apply to this organism.

Reaction sequence 1:
(1) 5-Phospho-alpha-D-ribose 1-diphosphate + L-Glutamine => 5-Phosphoribosylamine. 5-Phosphoribosylamine + Diphosphate + L-Glutamate <=> L-Glutamine + 5-Phospho-alpha-D-ribose 1-diphosphate + H2O (R01072, EC 2.4.2.14). Catalysed by amidophosphoribosyltransferase: LCBD_1947.
(2) 5-Phosphoribosylamine => 5'-Phosphoribosylglycinamide. ATP + 5-Phosphoribosylamine + Glycine <=> ADP + Orthophosphate + 5'-Phosphoribosylglycinamide (R04144, EC 6.3.4.13). Catalysed by phosphoribosylamine---glycine ligase: LCBD_1943.
(3) 5'-Phosphoribosylglycinamide => 5'-Phosphoribosyl-N-formylglycinamide. 10-Formyltetrahydrofolate + 5'-Phosphoribosylglycinamide <=> Tetrahydrofolate + 5'-Phosphoribosyl-N-formylglycinamide (R04325, EC 2.1.2.2). Catalysed by phosphoribosylglycinamide formyltransferase 1: LCBD_1945.
(4) 5'-Phosphoribosyl-N-formylglycinamide => 2-(Formamido)-N1-(5'-phosphoribosyl)acetamidine. ATP + 5'-Phosphoribosyl-N-formylglycinamide + L-Glutamine + H2O <=> ADP + Orthophosphate + 2-(Formamido)-N1-(5'-phosphoribosyl)acetamidine + L-Glutamate (R04463, EC 6.3.5.3). Catalysed by phosphoribosylformylglycinamidine synthase subunit PurS: LCBD_1950; phosphoribosylformylglycinamidine synthase subunit PurQ / glutaminase: LCBD_1949; phosphoribosylformylglycinamidine synthase subunit PurL: LCBD_1948.
(5) 2-(Formamido)-N1-(5'-phosphoribosyl)acetamidine => Aminoimidazole ribotide. ATP + 2-(Formamido)-N1-(5'-phosphoribosyl)acetamidine <=> ADP + Orthophosphate + Aminoimidazole ribotide (R04208, EC 6.3.3.1). Catalysed by phosphoribosylformylglycinamidine cyclo-ligase: LCBD_1946.
(6) Aminoimidazole ribotide => 5-Carboxyamino-1-(5-phospho-D-ribosyl)imidazole. ATP + Aminoimidazole ribotide + HCO3- <=> ADP + Orthophosphate + 5-Carboxyamino-1-(5-phospho-D-ribosyl)imidazole (R07404, EC 6.3.4.18). Catalysed by 5-(carboxyamino)imidazole ribonucleotide synthase: LCBD_1952, purK (LCBD_1260).
(7) 5-Carboxyamino-1-(5-phospho-D-ribosyl)imidazole <=> 1-(5-Phospho-D-ribosyl)-5-amino-4-imidazolecarboxylate (R07405, EC 5.4.99.18). Catalysed by 5-(carboxyamino)imidazole ribonucleotide mutase: LCBD_1953.
(8) 1-(5-Phospho-D-ribosyl)-5-amino-4-imidazolecarboxylate <=> 1-(5'-Phosphoribosyl)-5-amino-4-(N-succinocarboxamide)-imidazole. ATP + 1-(5-Phospho-D-ribosyl)-5-amino-4-imidazolecarboxylate + L-Aspartate <=> ADP + Orthophosphate + 1-(5'-Phosphoribosyl)-5-amino-4-(N-succinocarboxamide)-imidazole (R04591, EC 6.3.2.6). Catalysed by phosphoribosylaminoimidazole-succinocarboxamide synthase: LCBD_1951.
(9) 1-(5'-Phosphoribosyl)-5-amino-4-(N-succinocarboxamide)-imidazole <=> 1-(5'-Phosphoribosyl)-5-amino-4-imidazolecarboxamide. 1-(5'-Phosphoribosyl)-5-amino-4-(N-succinocarboxamide)-imidazole <=> Fumarate + 1-(5'-Phosphoribosyl)-5-amino-4-imidazolecarboxamide (R04559, EC 4.3.2.2). Catalysed by adenylosuccinate lyase: purB (LCBD_1261).
(10) 1-(5'-Phosphoribosyl)-5-amino-4-imidazolecarboxamide => 1-(5'-Phosphoribosyl)-5-formamido-4-imidazolecarboxamide. 10-Formyltetrahydrofolate + 1-(5'-Phosphoribosyl)-5-amino-4-imidazolecarboxamide <=> Tetrahydrofolate + 1-(5'-Phosphoribosyl)-5-formamido-4-imidazolecarboxamide (R04560, EC 2.1.2.3). Catalysed by phosphoribosylaminoimidazolecarboxamide formyltransferase / IMP cyclohydrolase: LCBD_1944.
(11) 1-(5'-Phosphoribosyl)-5-formamido-4-imidazolecarboxamide <=> IMP. IMP + H2O <=> 1-(5'-Phosphoribosyl)-5-formamido-4-imidazolecarboxamide (R01127, EC 3.5.4.10). Catalysed by phosphoribosylaminoimidazolecarboxamide formyltransferase / IMP cyclohydrolase: LCBD_1944.

Reaction sequence 2:
(1) IMP => Xanthosine 5'-phosphate. IMP + NAD+ + H2O <=> Xanthosine 5'-phosphate + NADH + H+ (R01130, EC 1.1.1.205). Catalysed by IMP dehydrogenase: LCBD_0206.
(2) Xanthosine 5'-phosphate => GMP. ATP + Xanthosine 5'-phosphate + Ammonia <=> AMP + Diphosphate + GMP (R01230, EC 6.3.5.2). Catalysed by GMP synthase (glutamine-hydrolysing): guaA (LCBD_2128). Alternatively: ATP + Xanthosine 5'-phosphate + L-Glutamine + H2O <=> AMP + Diphosphate + GMP + L-Glutamate (R01231, EC 6.3.5.2). Catalysed by GMP synthase (glutamine-hydrolysing): guaA.
(3) GMP <=> GDP. ATP + GMP <=> ADP + GDP (R00332, EC 2.7.4.8). Catalysed by guanylate kinase: LCBD_1830, pyrF2 (LCBD_2167).
(4) GDP <=> GTP. ATP + GDP <=> ADP + GTP (R00330, EC 2.7.4.6). Catalysed by nucleoside-diphosphate kinase: LCBD_0825.

Reaction sequence 3:
(1) IMP => N6-(1,2-Dicarboxyethyl)-AMP. GTP + IMP + L-Aspartate <=> GDP + Orthophosphate + N6-(1,2-Dicarboxyethyl)-AMP (R01135, EC 6.3.4.4). Catalysed by adenylosuccinate synthase: LCBD_0113.
(2) N6-(1,2-Dicarboxyethyl)-AMP => AMP. N6-(1,2-Dicarboxyethyl)-AMP <=> Fumarate + AMP (R01083, EC 4.3.2.2). Catalysed by adenylosuccinate lyase: purB.
(3) AMP <=> ADP. ATP + AMP <=> 2 ADP (R00127, EC 2.7.4.3). Catalysed by adenylate kinase: adk (LCBD_2669).
(4) ADP <=> ATP. ATP + NDP <=> ADP + Nucleoside triphosphate (R00331, EC 2.7.4.6). Catalysed by nucleoside-diphosphate kinase: LCBD_0825.

Reaction sequence 4:
(1) ADP => dADP. dADP + Thioredoxin disulfide + H2O <=> Thioredoxin + ADP (R02017, EC 1.17.4.1). Catalysed by ribonucleoside-diphosphate reductase alpha chain: LCBD_1673; ribonucleoside-diphosphate reductase beta chain: nrdF (LCBD_1674).
(2) dADP <=> dATP. ATP + dADP <=> ADP + dATP (R01137, EC 2.7.4.6). Catalysed by nucleoside-diphosphate kinase: LCBD_0825.
(3) New starting compound: GDP => dGDP. dGDP + Thioredoxin disulfide + H2O <=> GDP + Thioredoxin (R02019, EC 1.17.4.1). Catalysed by ribonucleoside-diphosphate reductase alpha chain: LCBD_1673; ribonucleoside-diphosphate reductase beta chain: nrdF.
(4) dGDP <=> dGTP. ATP + dGDP <=> ADP + dGTP (R01857, EC 2.7.4.6). Catalysed by nucleoside-diphosphate kinase: LCBD_0825.
(5) New starting compound: CDP => dCDP. dCDP + Thioredoxin disulfide + H2O <=> Thioredoxin + CDP (R02024, EC 1.17.4.1). Catalysed by ribonucleoside-diphosphate reductase alpha chain: LCBD_1673; ribonucleoside-diphosphate reductase beta chain: nrdF.
(6) dCDP => dCTP. ATP + dCDP <=> ADP + dCTP (R02326, EC 2.7.4.6). Catalysed by nucleoside-diphosphate kinase: LCBD_0825.
(7) New starting compound: UDP => dUDP. dUDP + Thioredoxin disulfide + H2O <=> Thioredoxin + UDP (R02018, EC 1.17.4.1). Catalysed by ribonucleoside-diphosphate reductase alpha chain: LCBD_1673; ribonucleoside-diphosphate reductase beta chain: nrdF.
(8) dUDP => dUTP. ATP + dUDP <=> ADP + dUTP (R02331, EC 2.7.4.6). Catalysed by nucleoside-diphosphate kinase: LCBD_0825.

Reaction sequence 5 (genes listed for only part of it):
(1) GMP => Guanosine. Reaction R01227. No gene is listed for this step.
(2) Guanosine <=> Guanine. Guanosine + Orthophosphate <=> Guanine + alpha-D-Ribose 1-phosphate (R02147, EC 2.4.2.1). Catalysed by purine-nucleoside phosphorylase: deoD (LCBD_0272).
(3) Guanine => Xanthine. Guanine + H2O <=> Xanthine + Ammonia (R01676, EC 3.5.4.3). Catalysed by guanine deaminase: LCBD_1335.
(4) Xanthine => Urate. Reaction R02103 or R02107. No gene is listed for this step.

Further reactions:
  Adenosine => Inosine. Adenosine + H2O <=> Inosine + Ammonia (R01560, EC 3.5.4.4). Catalysed by adenosine deaminase: add (LCBD_2382).
  Inosine <=> Hypoxanthine. Inosine + Orthophosphate <=> Hypoxanthine + alpha-D-Ribose 1-phosphate (R01863, EC 2.4.2.1). Catalysed by purine-nucleoside phosphorylase: deoD.
  D-Ribose 5-phosphate => 5-Phospho-alpha-D-ribose 1-diphosphate. ATP + D-Ribose 5-phosphate <=> AMP + 5-Phospho-alpha-D-ribose 1-diphosphate (R01049, EC 2.7.6.1). Catalysed by ribose-phosphate pyrophosphokinase: LCBD_3118, prsA (LCBD_2762).
  1-(5'-Phosphoribosyl)-5-amino-4-imidazolecarboxamide <=> 5-Amino-4-imidazolecarboxyamide. 1-(5'-Phosphoribosyl)-5-amino-4-imidazolecarboxamide + Diphosphate <=> 5-Amino-4-imidazolecarboxyamide + 5-Phospho-alpha-D-ribose 1-diphosphate (R04378, EC 2.4.2.7). Catalysed by adenine phosphoribosyltransferase: apt (LCBD_1756).
  Hypoxanthine => IMP. IMP + Diphosphate <=> Hypoxanthine + 5-Phospho-alpha-D-ribose 1-diphosphate (R01132, EC 2.4.2.8). Catalysed by hypoxanthine phosphoribosyltransferase: LCBD_2716.
  Adenine <=> Deoxyadenosine. Deoxyadenosine + Orthophosphate <=> Adenine + 2-Deoxy-D-ribose 1-phosphate (R02557, EC 2.4.2.1). Catalysed by purine-nucleoside phosphorylase: deoD.
  dAMP <=> dADP. ATP + dAMP <=> ADP + dADP (R01547, EC 2.7.4.3). Catalysed by adenylate kinase: adk.
  Deoxyadenosine => Deoxyinosine. Deoxyadenosine + H2O <=> Deoxyinosine + Ammonia (R02556, EC 3.5.4.4). Catalysed by adenosine deaminase: add.
  Deoxyinosine <=> Hypoxanthine. Deoxyinosine + Orthophosphate <=> Hypoxanthine + 2-Deoxy-D-ribose 1-phosphate (R02748, EC 2.4.2.1). Catalysed by purine-nucleoside phosphorylase: deoD.
  AMP <=> Adenine. AMP + Diphosphate <=> Adenine + 5-Phospho-alpha-D-ribose 1-diphosphate (R00190, EC 2.4.2.7). Catalysed by adenine phosphoribosyltransferase: apt.
  Adenosine <=> Adenine. Adenosine + Orthophosphate <=> Adenine + alpha-D-Ribose 1-phosphate (R01561, EC 2.4.2.1). Catalysed by purine-nucleoside phosphorylase: deoD.
  Xanthine => Xanthosine 5'-phosphate. Xanthosine 5'-phosphate + Diphosphate <=> Xanthine + 5-Phospho-alpha-D-ribose 1-diphosphate (R02142, EC 2.4.2.22, 2.4.2.8). Catalysed by hypoxanthine phosphoribosyltransferase: LCBD_2716; xanthine phosphoribosyltransferase: LCBD_1258.
  Xanthosine <=> Xanthine. Xanthosine + Orthophosphate <=> Xanthine + alpha-D-Ribose 1-phosphate (R02297, EC 2.4.2.1). Catalysed by purine-nucleoside phosphorylase: deoD.
  ATP => dATP. dATP + Thioredoxin disulfide + H2O <=> ATP + Thioredoxin (R02014, EC 1.17.4.2). Catalysed by ribonucleoside-triphosphate reductase (thioredoxin): LCBD_2467.
  ATP => dATP. ATP + Formate <=> dATP + CO2 + H2O (R11634, EC 1.1.98.6). Catalysed by ribonucleoside-triphosphate reductase (formate): nrdD (LCBD_0123).
  GMP => IMP. IMP + Ammonia + NADP+ <=> GMP + NADPH + H+ (R01134, EC 1.7.1.7). Catalysed by GMP reductase: LCBD_1006.
  Guanine => GMP. GMP + Diphosphate <=> Guanine + 5-Phospho-alpha-D-ribose 1-diphosphate (R01229, EC 2.4.2.22, 2.4.2.8). Catalysed by hypoxanthine phosphoribosyltransferase: LCBD_2716; xanthine phosphoribosyltransferase: LCBD_1258.
  dGMP <=> dGDP. ATP + dGMP <=> ADP + dGDP (R02090, EC 2.7.4.8). Catalysed by guanylate kinase: LCBD_1830, pyrF2.
  N6-Succino-2-amino-2'-deoxyadenylate => dZMP. N6-Succino-2-amino-2'-deoxyadenylate <=> dZMP + Fumarate (R12851, EC 4.3.2.2). Catalysed by adenylosuccinate lyase: purB.
  dZMP => dZDP. dZMP + ATP <=> dZDP + ADP (R12852, EC 2.7.4.8). Catalysed by guanylate kinase: LCBD_1830, pyrF2.
  dZDP => dZTP. dZDP + ATP <=> dZTP + ADP (R12853, EC 2.7.4.6). Catalysed by nucleoside-diphosphate kinase: LCBD_0825.
  Deoxyguanosine <=> Guanine. Deoxyguanosine + Orthophosphate <=> Guanine + 2-Deoxy-D-ribose 1-phosphate (R01969, EC 2.4.2.1). Catalysed by purine-nucleoside phosphorylase: deoD.
  GTP => Guanosine 3'-diphosphate 5'-triphosphate. ATP + GTP <=> AMP + Guanosine 3'-diphosphate 5'-triphosphate (R00429, EC 2.7.6.5). Catalysed by GTP diphosphokinase / guanosine-3',5'-bis(diphosphate) 3'-diphosphatase: LCBD_1738; GTP pyrophosphokinase: LCBD_0997.
  Guanosine 3'-diphosphate 5'-triphosphate <=> Guanosine 3',5'-bis(diphosphate). Guanosine 3'-diphosphate 5'-triphosphate + H2O <=> Guanosine 3',5'-bis(diphosphate) + Orthophosphate (R03409, EC 3.6.1.11, 3.6.1.40). Catalysed by exopolyphosphatase / guanosine-5'-triphosphate,3'-diphosphate pyrophosphatase: LCBD_2794, LCBD_2796.
  Guanosine 3',5'-bis(diphosphate) <=> GDP. Guanosine 3',5'-bis(diphosphate) + H2O <=> GDP + Diphosphate (R00336, EC 3.1.7.2). Catalysed by GTP diphosphokinase / guanosine-3',5'-bis(diphosphate) 3'-diphosphatase: LCBD_1738.
  GTP => dGTP. dGTP + Thioredoxin disulfide + H2O <=> GTP + Thioredoxin (R02020, EC 1.17.4.2). Catalysed by ribonucleoside-triphosphate reductase (thioredoxin): LCBD_2467.
  GTP => dGTP. GTP + Formate <=> dGTP + CO2 + H2O (R11633, EC 1.1.98.6). Catalysed by ribonucleoside-triphosphate reductase (formate): nrdD.
  IDP <=> ITP. ATP + IDP <=> ADP + ITP (R00722, EC 2.7.4.6). Catalysed by nucleoside-diphosphate kinase: LCBD_0825.
  ADP-ribose => D-Ribose 5-phosphate. ADP-ribose + H2O <=> AMP + D-Ribose 5-phosphate (R01054, EC 3.6.1.13, 3.6.1.-). Catalysed by ADP-ribose diphosphatase: LCBD_1493, LCBD_1640.
  alpha-D-Ribose 1-phosphate <=> D-Ribose 5-phosphate (R01057, EC 5.4.2.2, 5.4.2.7). Catalysed by phosphoglucomutase: LCBD_1044; phosphopentomutase: deoB (LCBD_0271), LCBD_2530.
  dIDP <=> dITP. ATP + dIDP <=> ADP + dITP (R03530, EC 2.7.4.6). Catalysed by nucleoside-diphosphate kinase: LCBD_0825.
  2',3'-Cyclic AMP => 3'-AMP. 2',3'-Cyclic AMP + H2O <=> 3'-AMP (R03537, EC 3.1.4.16). Catalysed by 2',3'-cyclic-nucleotide 2'-phosphodiesterase / 3'-nucleotidase: ushA (LCBD_1559).
  3'-AMP => Adenosine. 3'-AMP + H2O <=> Adenosine + Orthophosphate (R01562, EC 3.1.3.6). Catalysed by 2',3'-cyclic-nucleotide 2'-phosphodiesterase / 3'-nucleotidase: ushA.
  2',3'-Cyclic GMP => Guanosine 3'-phosphate. 2',3'-Cyclic GMP + H2O <=> Guanosine 3'-phosphate (R05135, EC 3.1.4.16). Catalysed by 2',3'-cyclic-nucleotide 2'-phosphodiesterase / 3'-nucleotidase: ushA.
  Guanosine 3'-phosphate => Guanosine. Guanosine 3'-phosphate + H2O <=> Guanosine + Orthophosphate (R02148, EC 3.1.3.6). Catalysed by 2',3'-cyclic-nucleotide 2'-phosphodiesterase / 3'-nucleotidase: ushA.

Name of this pathway: Purine metabolism - Lacticaseibacillus paracasei BD-II
KEGG pathway lcs00230
Class: Metabolism > Nucleotide metabolism

Modules complete in this genome:
  De novo purine biosynthesis, PRPP + glutamine => IMP (M00048)
  Adenine ribonucleotide biosynthesis, IMP => ADP,ATP (M00049)
  Guanine ribonucleotide biosynthesis, IMP => GDP,GTP (M00050)
  Deoxyribonucleotide biosynthesis, ADP/GDP/CDP/UDP => dATP/dGTP/dCTP/dUTP (M00053)
  PRPP biosynthesis, ribose-5P => PRPP (M00005)
